One subsystem of Silicibacter_pomeroyi_DSS-3_SEED_model (yw595/SEED), a genome-scale metabolic model of Ruegeria pomeroyi: 3 reactions and 103 genes.

1. Protein biosynthesis
   -> Protein biosynthesis  (cytosol)
   Genes: peg.3910 and peg.3911 and peg.3912 and peg.3913 and peg.1540 and peg.1766 and peg.3687 and peg.3688 and peg.3774 and peg.3775 and peg.2395 and peg.897 and peg.898 and peg.899 and peg.900 and peg.905 and peg.906 and peg.907 and peg.908 and peg.909 and peg.910 and peg.911 and peg.912 and peg.914 and peg.915 and peg.916 and peg.918 and peg.3721 and peg.1813 and peg.4047 and peg.4048 and peg.1694 and peg.1276 and peg.3805 and peg.3486 and peg.2500 and peg.3607 and peg.1072 and peg.3034 and peg.3035 and peg.2553 and peg.573 and peg.2419 and peg.3671 and peg.4043 and peg.2099 and peg.2100 and peg.3802 and peg.3927 and peg.2874 and peg.2594 and peg.2595 and peg.2596 and peg.3842 and peg.901 and peg.3589 and peg.1346 and peg.967 and peg.1769 and peg.1018 and peg.3554 and peg.1394 and peg.2893 and peg.3755 and peg.3770 and peg.3771 and peg.3684 and peg.3031 and peg.2882 and peg.922 and peg.923 and peg.925 and peg.2637 and peg.2513 and peg.2514

2. DNA replication
   -> DNA replication  (cytosol)
   Genes: (peg.974 and peg.562 and peg.968 and peg.3999 and peg.969 and peg.3863 and peg.2570 and peg.2156 and peg.3648 and peg.2889 and peg.2890 and peg.2047 and peg.1666 and peg.3148 and peg.1589 and peg.631) or (peg.974 and peg.576 and peg.968 and peg.3999 and peg.969 and peg.3863 and peg.2570 and peg.2156 and peg.3648 and peg.2889 and peg.2890 and peg.2047 and peg.1666 and peg.3148 and peg.1589 and peg.631) or (peg.974 and peg.562 and peg.1537 and peg.3999 and peg.969 and peg.3863 and peg.2570 and peg.2156 and peg.3648 and peg.2889 and peg.2890 and peg.2047 and peg.1666 and peg.3148 and peg.1589 and peg.631) or (peg.974 and peg.576 and peg.1537 and peg.3999 and peg.969 and peg.3863 and peg.2570 and peg.2156 and peg.3648 and peg.2889 and peg.2890 and peg.2047 and peg.1666 and peg.3148 and peg.1589 and peg.631)

3. RNA transcription
   -> RNA transcription  (cytosol)
   Genes: peg.2157 and peg.3781 and peg.3782 and peg.3571 and peg.444 and peg.514 and peg.1017 and peg.924 and peg.2085 and peg.3733

Genes: peg.3910, peg.3911, peg.3912, peg.3913, peg.1540, peg.1766, peg.3687, peg.3688, peg.3774, peg.3775, peg.2395, peg.897, peg.898, peg.899, peg.900, peg.905, peg.906, peg.907, peg.908, peg.909, peg.910, peg.911, peg.912, peg.914, peg.915, peg.916, peg.918, peg.3721, peg.1813, peg.4047, peg.4048, peg.1694, peg.1276, peg.3805, peg.3486, peg.2500, peg.3607, peg.1072, peg.3034, peg.3035, peg.2553, peg.573, peg.2419, peg.3671, peg.4043, peg.2099, peg.2100, peg.3802, peg.3927, peg.2874, peg.2594, peg.2595, peg.2596, peg.3842, peg.901, peg.3589, peg.1346, peg.967, peg.1769, peg.1018, peg.3554, peg.1394, peg.2893, peg.3755, peg.3770, peg.3771, peg.3684, peg.3031, peg.2882, peg.922, peg.923, peg.925, peg.2637, peg.2513, peg.2514, peg.974, peg.562, peg.968, peg.3999, peg.969, peg.3863, peg.2570, peg.2156, peg.3648, peg.2889, peg.2890, peg.2047, peg.1666, peg.3148, peg.1589, peg.631, peg.576, peg.1537, peg.2157, peg.3781, peg.3782, peg.3571, peg.444, peg.514, peg.1017, peg.924, peg.2085, peg.3733

Subsystem: Macromolecule biosynthesis